Valine, leucine and isoleucine biosynthesis in Culturomica massiliensis (metagenomic species pangenome msp_0184)
Subsystem of Gut microbiome atlas model msp_0184, a genome-scale metabolic model of Culturomica massiliensis (metagenomic species pangenome msp_0184). It holds 13 reactions.
The model file names no subsystems; reactions are grouped by the subsystem or pathway that their identifiers have in BiGG, VMH, KEGG or MetaCyc, so a group may be only a fragment of its pathway.

1. rxn00735, EC 1.1.1.85
   NADH + CO2 + 2-Oxobutyrate <-> NAD + D-erythro-3-Methylmalate  (cytosol)

2. rxn02751
   H2O + Citraconate <-> D-erythro-3-Methylmalate  (cytosol)

3. L-Valine:pyruvate aminotransferase (rxn00904), EC 2.6.1.66
   Pyruvate + L-Valine <-> L-Alanine + 3-Methyl-2-oxobutanoate  (cytosol)

4. 3-Carboxy-3-hydroxy-4-methylpentanoate 3-methyl-2-oxobutanoate-lyase (rxn00902), EC 2.3.3.13, 4.1.3.12
   H2O + Acetyl-CoA + 3-Methyl-2-oxobutanoate -> CoA + H+ + 2-Isopropylmalate  (cytosol)

5. 2-Isopropylmalate hydro-lyase (rxn02789), EC 4.2.1.33
   2-Isopropylmalate <-> H2O + 2-Isopropylmaleate  (cytosol)

6. 3-Isopropylmalate hydro-lyase (rxn02811), EC 4.2.1.33
   3-Isopropylmalate <-> H2O + 2-Isopropylmaleate  (cytosol)

7. (R)-2-Methylmalate hydro-lyase (rxn02749), EC 4.2.1.35
   D-Citramalate <-> H2O + Citraconate  (cytosol)

8. 3-Isopropylmalate:NAD+ oxidoreductase (rxn03062), EC 1.1.1.85
   NAD + 3-Isopropylmalate <-> NADH + H+ + 2-isopropyl-3-oxosuccinate  (cytosol)

9. (R)-2,3-Dihydroxy-3-methylbutanoate:NADP+ oxidoreductase (rxn03068), EC 1.1.1.86
   NADPH + H+ + 2-Oxo-3-hydroxyisovalerate -> NADP + 2,3-Dihydroxy-isovalerate  (cytosol)

10. 2-aceto-2-hydroxybutanoate synthase (rxn08043), EC 4.1.3.18
   Pyruvate + H+ + 2-Oxobutyrate -> CO2 + 2-Aceto-2-hydroxybutanoate  (cytosol)

11. (S)-2-Aceto-2-hydroxybutanoate:NADP+ oxidoreductase (isomerizing) (rxn03436), EC 1.1.1.86, 5.4.99.3
   2-Aceto-2-hydroxybutanoate <-> (R)-3-Hydroxy-3-methyl-2-oxopentanoate  (cytosol)

12. (R)-2,3-Dihydroxy-3-methylpentanoate:NADP+ oxidoreductase (rxn03435), EC 1.1.1.86
   NADPH + H+ + (R)-3-Hydroxy-3-methyl-2-oxopentanoate -> NADP + 2,3-Dihydroxy-3-methylvalerate  (cytosol)

13. (R)-2,3-Dihydroxy-3-methylpentanoate hydro-lyase (rxn03437), EC 4.2.1.9
   2,3-Dihydroxy-3-methylvalerate -> H2O + 3MOP  (cytosol)